Starch and sucrose metabolism in Enterococcus faecium C68
Subsystem of AGORA2 Enterococcus faecium C68, a genome-scale metabolic model of Enterococcus faecium C68, version 2.01. It holds 20 reactions and 22 genes.

reaction | equation | compartment | EC | gene rule | PMID
BGLA: 1,4-beta-D-Glucan glucohydrolase | cellobiose + H2O → 2 D-glucose | cytosol | 3.2.1.21 | EFXG_RS12285 or EFXG_RS03890 or EFXG_RS08500 | -
DXTNAGH: Dextrin 6-alpha-D-glucanohydrolase | 5 H2O + starch, structure 1 (1,6-{7[1,4-Glc], 4[1,4-Glc]}) ⇌ 1,4-alpha-D-glucan + 5 D-glucose | cytosol | - | E6A31_RS11965 | -
MADGBG: beta-glucosidase (methyl-alpha-D-glucoside) | H2O + alpha-Methyl-D-glucoside ⇌ D-glucose + methanol | cytosol | 3.2.1.21 | EFXG_RS08500 or EFXG_RS12285 or EFXG_RS03890 | -
MBDGBG: beta-glucosidase | H2O + beta-Methylglucoside ⇌ D-glucose + methanol | cytosol | 3.2.1.21 | EFXG_RS03890 or EFXG_RS12285 or EFXG_RS08500 | -
MLTP4: Maltose phosphorylase | Maltose + phosphate ⇌ beta D-Glucose 1-phosphate + D-glucose | cytosol | 2.4.1.8 | (WP_002317159.1 or EFXG_RS00835 or EFXG_RS02800) and (EFXG_RS00835 or EFXG_RS02800) | -
TREGLUDR2: alpha,alpha-Trehalose:orthophosphate beta-D-glucosyltransferase | phosphate + Trehalose ⇌ beta D-Glucose 1-phosphate + D-glucose | cytosol | 2.4.1.64 | (EFXG_RS02800 or EFXG_RS00835) and (EFXG_RS02800 or WP_002317159.1 or EFXG_RS00835) | -
S1FBFRCTSLT: Sucrose:sucrose 1F-beta-D-fructosyltransferase | 2 Sucrose ⇌ 1F-beta-D-Fructosylsucrose + D-glucose | cytosol | - | EFXG_RS12615 or E6A31_RS10735 | -
DEXTRINASE: Maltodextrin glucosidase (dextrin) | Dextrin + 5 H2O → 6 D-glucose | cytosol | 3.2.1.20 | E6A31_RS06595 | -
G16BPSi: 3 phospho D glyceroyl phosphate alpha D glucose 1 phosphate 6 phosphotransferase | 3-Phospho-D-glyceroyl phosphate + D-Glucose 1-phosphate → 3-Phospho-D-glycerate + Alpha-D-Glucose 1,6-bisphosphate | cytosol | - | EFXG_RS08885 or pfkA | -
G1PPTi: D Glucose 1 phosphate D glucose 1 phosphate 6 phosphotransferase irreversible | 2 D-Glucose 1-phosphate + H+ → Alpha-D-Glucose 1,6-bisphosphate + D-glucose | cytosol | - | WP_002297157.1 or WP_002298306.1 | -
ISOMALT: Isomaltose 6-alpha-D-glucanohydrolase | H2O + Isomaltose, Brachiose → 2 D-glucose | cytosol | 3.2.1.10 | E6A31_RS06595 | -
MALT6PH: maltose-6-phosphate hydrolase | H2O + Maltose 6-phosphate → D-Glucose 6-phosphate + D-glucose | cytosol | 3.2.1.122 | WP_002303716.1 or EFXG_RS08735 | -
MLTG5: Maltodextrin glucosidase (maltoheptaose) | H2O + maltoheptaose → D-glucose + Maltohexaose | cytosol | 3.2.1.1 | E6A31_RS06595 | -
MLTG4: Maltodextrin glucosidase (maltohexaose) | H2O + Maltohexaose → D-glucose + maltopentaose | cytosol | 3.2.1.1 | E6A31_RS06595 | -
MLTG3: Maltodextrin glucosidase (maltopentaose) | H2O + maltopentaose → D-glucose + Maltotetraose | cytosol | 3.2.1.1 | E6A31_RS06595 | -
MLTG2: Maltodextrin glucosidase (maltotetraose) | H2O + Maltotetraose → D-glucose + maltotriose | cytosol | 3.2.1.1 | E6A31_RS06595 | -
MLTG1: Maltodextrin Glucosidase (Maltotriose) | H2O + maltotriose → D-glucose + Maltose | cytosol | 3.2.1.20 | E6A31_RS06595 | -
MALT: Alpha-Glucosidase | H2O + Maltose → 2 D-glucose | cytosol | 3.2.1.20 | E6A31_RS06595 or EFXG_RS06750 or (E6A31_RS12080 or EFXG_RS13620) | -
MALTATr: maltose O-acetyltransferase | Acetyl-CoA + Maltose ⇌ Acetyl-maltose + CoA | cytosol | 2.3.1.79 | EFXG_RS01930 or E6A31_RS00820 | -
TRE6PH: trehalose-6-phosphate hydrolase | H2O + alpha,alpha-Trehalose 6-phosphate → D-Glucose 6-phosphate + D-glucose | cytosol | 3.2.1.93 | EFXG_RS02995 | -

Genes: EFXG_RS12285, EFXG_RS03890, EFXG_RS08500, E6A31_RS06595, E6A31_RS11965, EFXG_RS08885, pfkA, WP_002297157.1, WP_002298306.1, EFXG_RS06750, E6A31_RS12080, EFXG_RS13620, WP_002303716.1, EFXG_RS08735, EFXG_RS01930, E6A31_RS00820, WP_002317159.1, EFXG_RS00835, EFXG_RS02800, EFXG_RS12615, E6A31_RS10735, EFXG_RS02995